# De Novo Triacylglycerol Biosynthesis TG(a-21:0/i-18:0/12:0) (PW164532)

Organism: Bos taurus
Category: Metabolic
Propagated by homology from PW039466

## Summary
A triglyceride (TG, triacylglycerol, TAG, or triacylglyceride) is an ester derived from glycerol and three fatty acids. Triglycerides are the main constituents of body fat in humans and other animals, as well as vegetable fat. They are also present in the blood to enable the bidirectional transference of adipose fat and blood glucose from the liver, and are a major component of human skin oils. (Wikipedia) De novo biosynthesis of triglycerides is also known as the phosphatidic acid pathway, and it is mainly associated with the liver and adipose tissue. All membrane-localized enzymes are coloured dark green in the image. First, dihydroxyacetone phosphate (or glycerone phosphate) from glycolysis is used by the cytosolic enzyme glycerol-3-phosphate dehydrogenase [NAD(+)] to synthesize sn-glycerol 3-phosphate. Second, the mitochondrial outer membrane enzyme glycerol-3-phosphate acyltransferase esterifies an acyl-group to the sn-1 position of sn-glycerol 3-phosphate to form 1-acyl-sn-glycerol 3-phosphate (lysophosphatidic acid or LPA). The next three steps are localized to the endoplasmic reticulum membrane. The enzyme 1-acyl-sn-glycerol-3-phosphate acyltransferase converts LPA into phosphatidic acid (1,2-diacyl-sn-glycerol 3-phosphate) by esterifying an acyl-group to the sn-2 position of the glycerol backbone. Next, magnesium-dependent phosphatidate phosphatase catalyzes the conversion of phosphatidic acid into diacylglycerol. Last, the enzyme diacylglycerol O-acyltransferase synthesizes triacylglycerol from diacylglycerol and a fatty acyl-CoA.

## Reactions among these elements
1. Dihydroxyacetone phosphate + NADH => Glycerol 3-phosphate + NAD; catalysed by Glycerol-3-phosphate dehydrogenase [NAD(+)], cytoplasmic (GPD1)
2. Anteisoheneicosanoyl-CoA + Glycerol 3-phosphate => Coenzyme A + LysoPA(a-21:0/0:0); catalysed by Glycerol-3-phosphate acyltransferase (GNPAT)
3. LysoPA(a-21:0/0:0) + Isooctadecanoyl-CoA => Coenzyme A + PA(a-21:0/i-18:0); catalysed by 1-Acyl-sn-glycerol-3-phosphate acyltransferase (AGPAT1)
4. PA(a-21:0/i-18:0) + Water => DG(a-21:0/i-18:0/0:0) + Phosphate; catalysed by Phosphatidate phosphatase
5. DG(a-21:0/i-18:0/0:0) + Lauroyl-CoA => TG(a-21:0/i-18:0/12:0) + Coenzyme A; catalysed by Diacylglycerol O-acyltransferase

## Proteins
Glycerol-3-phosphate dehydrogenase [NAD(+)], cytoplasmic (GPD1, Q5EA88)

## Metabolites
Anteisoheneicosanoyl-CoA; Coenzyme A; DG(a-21:0/i-18:0/0:0); Dihydroxyacetone phosphate; Glycerol 3-phosphate; Hydrogen Ion; Isooctadecanoyl-CoA; Lauroyl-CoA; LysoPA(a-21:0/0:0); NAD; NADH; PA(a-21:0/i-18:0); Phosphate; TG(a-21:0/i-18:0/12:0); Water